Transport, extracellular in Gardnerella vaginalis 14019 MetR
Subsystem of AGORA2 Gardnerella vaginalis 14019 MetR, a genome-scale metabolic model of Gardnerella vaginalis 14019 MetR, version 2.01. It holds 114 reactions and 50 genes.
Reactions are grouped by the subsystem they have in other AGORA2 strains.

reaction | equation | compartment | EC | gene rule | PMID
2-Demethylmenaquinone 8 uptake via ABC transporter | 2-Demethylmenaquinone 8 [extracellular] + ATP [cytoplasm] + H2O [cytoplasm] => 2-Demethylmenaquinone 8 [cytoplasm] + ADP [cytoplasm] + H+ [cytoplasm] + phosphate [cytoplasm] | several | - | - | -
4-aminobenzoic acid transport via proton symport | 4-Aminobenzoate [extracellular] + H+ [extracellular] => 4-Aminobenzoate [cytoplasm] + H+ [cytoplasm] | several | - | - | -
acetate transporter | Acetate [extracellular] <=> Acetate [cytoplasm] | several | - | - | -
Adenosine Transport Cnt3 | Adenosine [extracellular] + H+ [extracellular] <=> Adenosine [cytoplasm] + H+ [cytoplasm] | several | - | - | -
Adenosylcobalamin transport via ABC system | Adenosylcobalamin [extracellular] + ATP [cytoplasm] + H2O [cytoplasm] => Adenosylcobalamin [cytoplasm] + ADP [cytoplasm] + H+ [cytoplasm] + phosphate [cytoplasm] | several | - | - | -
L-alanyl-L-aspartate transport via ABC system | L-alanyl-L-aspartate [extracellular] + ATP [cytoplasm] + H2O [cytoplasm] => ADP [cytoplasm] + L-alanyl-L-aspartate [cytoplasm] + H+ [cytoplasm] + phosphate [cytoplasm] | several | - | AM507_RS00130 or AM507_RS06475 or AM507_RS02390 or AM507_RS01225 | -
L-alanyl-L-glutamine transport via ABC system | L-alanyl-L-glutamine [extracellular] + ATP [cytoplasm] + H2O [cytoplasm] => ADP [cytoplasm] + L-alanyl-L-glutamine [cytoplasm] + H+ [cytoplasm] + phosphate [cytoplasm] | several | - | AM507_RS00130 or AM507_RS06475 or AM507_RS02390 or AM507_RS01225 | -
L-alanyl-L-glutamate transport via ABC system | L-alanyl-L-glutamate [extracellular] + ATP [cytoplasm] + H2O [cytoplasm] => ADP [cytoplasm] + L-alanyl-L-glutamate [cytoplasm] + H+ [cytoplasm] + phosphate [cytoplasm] | several | - | AM507_RS00130 or AM507_RS06475 or AM507_RS02390 or AM507_RS01225 | -
L-alanylglycine transport via ABC system | L-alanylglycine [extracellular] + ATP [cytoplasm] + H2O [cytoplasm] => ADP [cytoplasm] + L-alanylglycine [cytoplasm] + H+ [cytoplasm] + phosphate [cytoplasm] | several | - | AM507_RS00130 or AM507_RS06475 or AM507_RS02390 or AM507_RS01225 | -
L-alanyl-L-histidine transport via ABC system | L-alanyl-L-histidine [extracellular] + ATP [cytoplasm] + H2O [cytoplasm] => ADP [cytoplasm] + L-alanyl-L-histidine [cytoplasm] + H+ [cytoplasm] + phosphate [cytoplasm] | several | - | AM507_RS00130 or AM507_RS06475 or AM507_RS02390 or AM507_RS01225 | -
L-alanyl-L-leucine transport via ABC system | L-alanyl-L-leucine [extracellular] + ATP [cytoplasm] + H2O [cytoplasm] => ADP [cytoplasm] + L-alanyl-L-leucine [cytoplasm] + H+ [cytoplasm] + phosphate [cytoplasm] | several | - | AM507_RS00130 or AM507_RS06475 or AM507_RS02390 or AM507_RS01225 | -
L-alanyl-L-threonine transport via ABC system | L-alanyl-L-threonine [extracellular] + ATP [cytoplasm] + H2O [cytoplasm] => ADP [cytoplasm] + L-alanyl-L-threonine [cytoplasm] + H+ [cytoplasm] + phosphate [cytoplasm] | several | - | AM507_RS00130 or AM507_RS06475 or AM507_RS02390 or AM507_RS01225 | -
L-Alanine Reversible Transport via Proton Symport | L-alanine [extracellular] + H+ [extracellular] <=> L-alanine [cytoplasm] + H+ [cytoplasm] | several | - | - | -
L-arabinose transport via ABC system | L-arabinose [extracellular] + ATP [cytoplasm] + H2O [cytoplasm] => ADP [cytoplasm] + L-arabinose [cytoplasm] + H+ [cytoplasm] + phosphate [cytoplasm] | several | 3.6.3.17 | (AM507_RS06240 and AM507_RS06235 and AM507_RS06225) or AM507_RS02770 or AM507_RS02775 or AM507_RS02780 | -
L-arginine transport via ABC system | L-arginine [extracellular] + ATP [cytoplasm] + H2O [cytoplasm] => ADP [cytoplasm] + L-arginine [cytoplasm] + H+ [cytoplasm] + phosphate [cytoplasm] | several | 3.6.3.21 | - | -
L-asparagine reversible transport via proton symport | L-asparagine [extracellular] + H+ [extracellular] <=> L-asparagine [cytoplasm] + H+ [cytoplasm] | several | - | - | -
L-aspartate reversible transport via proton symport | L-aspartate [extracellular] + H+ [extracellular] <=> L-aspartate [cytoplasm] + H+ [cytoplasm] | several | - | - | -
Biotin transport via ABC system | ATP [cytoplasm] + Biotin [extracellular] + H2O [cytoplasm] => ADP [cytoplasm] + Biotin [cytoplasm] + H+ [cytoplasm] + phosphate [cytoplasm] | several | - | AM507_RS01695 | -
butanesulfonate transport via ABC system | ATP [cytoplasm] + butanesulfonate [extracellular] + H2O [cytoplasm] => ADP [cytoplasm] + butanesulfonate [cytoplasm] + H+ [cytoplasm] + phosphate [cytoplasm] | several | - | AM507_RS05775 and AM507_RS05770 and AM507_RS05765 | -
Calcium transport via proton antiport, irreversible | calcium(2+) [extracellular] + H+ [cytoplasm] => calcium(2+) [cytoplasm] + H+ [extracellular] | several | - | - | -
cadmium transport out via antiport, reversible | Cadmium [cytoplasm] + H+ [extracellular] + potassium [extracellular] <=> Cadmium [extracellular] + H+ [cytoplasm] + potassium [cytoplasm] | several | - | AM507_RS03820 | -
potassium transport via uniport reversible (facilitated diffusion) | potassium [extracellular] <=> potassium [cytoplasm] | several | - | - | -
Zinc transport out via antiport | H+ [extracellular] + potassium [extracellular] + Zinc [cytoplasm] <=> H+ [cytoplasm] + potassium [cytoplasm] + Zinc [extracellular] | several | - | AM507_RS03820 | -
zinc transport via ABC system | ATP [cytoplasm] + H2O [cytoplasm] + Zinc [extracellular] => ADP [cytoplasm] + H+ [cytoplasm] + phosphate [cytoplasm] + Zinc [cytoplasm] | several | 3.6.3.5 | AM507_RS02485 and unknown gene and (AM507_RS05620 or AM507_RS05230 or AM507_RS02480) | -
cellobiose transport via PEPPyr PTS | cellobiose [extracellular] + Phosphoenolpyruvate [cytoplasm] => 6-Phospho-beta-D-glucosyl-(1,4)-D-glucose [cytoplasm] + Pyruvate [cytoplasm] | several | - | unknown gene and AM507_RS01950 | -
Transport of Pyruvate Reversible via Proton Symport | H+ [extracellular] + Pyruvate [extracellular] <=> H+ [cytoplasm] + Pyruvate [cytoplasm] | several | - | - | -
L-cysteinylglycine transport via ABC system | ATP [cytoplasm] + L-cysteinylglycine [extracellular] + H2O [cytoplasm] => ADP [cytoplasm] + L-cysteinylglycine [cytoplasm] + H+ [cytoplasm] + phosphate [cytoplasm] | several | - | AM507_RS00130 or AM507_RS06475 or AM507_RS02390 or AM507_RS01225 | -
CO2 Transporter via Diffusion | CO2 [extracellular] <=> CO2 [cytoplasm] | several | - | - | -
cobalt transport in/out via permease (no H+) | Co2+ [cytoplasm] <=> Co2+ [extracellular] | several | - | - | -
L-cysteine reversible transport via proton symport | L-cysteine [extracellular] + H+ [extracellular] <=> L-cysteine [cytoplasm] + H+ [cytoplasm] | several | - | - | -
Copper transport via ABC system | ATP [cytoplasm] + Cu2+ [extracellular] + H2O [cytoplasm] => ADP [cytoplasm] + Cu2+ [cytoplasm] + H+ [cytoplasm] + phosphate [cytoplasm] | several | 3.6.3.4 | - | -
M-diaminopimelic acid ABC transport | meso-2,6-Diaminoheptanedioate [extracellular] + ATP [cytoplasm] + H2O [cytoplasm] => meso-2,6-Diaminoheptanedioate [cytoplasm] + ADP [cytoplasm] + H+ [cytoplasm] + phosphate [cytoplasm] | several | - | - | -
2-dehydro-3-deoxy-D-gluconate transport via proton symport, reversible | 2-Dehydro-3-deoxy-D-gluconate [extracellular] + H+ [extracellular] <=> 2-Dehydro-3-deoxy-D-gluconate [cytoplasm] + H+ [cytoplasm] | several | - | AM507_RS05345 | -
Dextrin uptake via ABC transporter | ATP [cytoplasm] + Dextrin [extracellular] + H2O [cytoplasm] => ADP [cytoplasm] + Dextrin [cytoplasm] + H+ [cytoplasm] + phosphate [cytoplasm] | several | - | - | -
Deoxyribose transport via ABC system | ATP [cytoplasm] + 2-deoxy-D-ribose [extracellular] + H2O [cytoplasm] => ADP [cytoplasm] + 2-deoxy-D-ribose [cytoplasm] + H+ [cytoplasm] + phosphate [cytoplasm] | several | - | AM507_RS00035 and AM507_RS01645 and (AM507_RS01650 or AM507_RS00040) and AM507_RS00030 | -
ethanesulfonate transport via ABC system | ATP [cytoplasm] + ethanesulfonate [extracellular] + H2O [cytoplasm] => ADP [cytoplasm] + ethanesulfonate [cytoplasm] + H+ [cytoplasm] + phosphate [cytoplasm] | several | - | AM507_RS05775 and AM507_RS05765 and AM507_RS05770 | -
iron (II) transport via ABC system | ATP [cytoplasm] + Fe2+ [extracellular] + H2O [cytoplasm] => ADP [cytoplasm] + Fe2+ [cytoplasm] + H+ [cytoplasm] + phosphate [cytoplasm] | several | - | - | -
iron (III) transport via ABC system | ATP [cytoplasm] + Fe3+ [extracellular] + H2O [cytoplasm] => ADP [cytoplasm] + Fe3+ [cytoplasm] + H+ [cytoplasm] + phosphate [cytoplasm] | several | 3.6.3.30 | - | -
Folate Transport via Proton Symport | Folate [extracellular] + H+ [extracellular] <=> Folate [cytoplasm] + H+ [cytoplasm] | several | - | - | -
formate transport in via proton symport | Formate [extracellular] + H+ [extracellular] <=> Formate [cytoplasm] + H+ [cytoplasm] | several | - | - | -
D-glucose transport via ABC system | ATP [cytoplasm] + D-glucose [extracellular] + H2O [cytoplasm] => ADP [cytoplasm] + D-glucose [cytoplasm] + H+ [cytoplasm] + phosphate [cytoplasm] | several | 3.6.3.17 | AM507_RS06225 and AM507_RS06235 and AM507_RS06240 | -
L-glutamine reversible transport via proton symport | L-glutamine [extracellular] + H+ [extracellular] <=> L-glutamine [cytoplasm] + H+ [cytoplasm] | several | - | - | -
L-glutamate transport via proton symport, reversible | L-glutamate [extracellular] + H+ [extracellular] <=> L-glutamate [cytoplasm] + H+ [cytoplasm] | several | - | - | -
Glycyl-L-asparagine transport via ABC system | ATP [cytoplasm] + Glycyl-L-asparagine [extracellular] + H2O [cytoplasm] => ADP [cytoplasm] + Glycyl-L-asparagine [cytoplasm] + H+ [cytoplasm] + phosphate [cytoplasm] | several | - | AM507_RS00130 or AM507_RS06475 or AM507_RS02390 or AM507_RS01225 | -
Glycyl-L-aspartate transport via ABC system | ATP [cytoplasm] + Glycyl-L-aspartate [extracellular] + H2O [cytoplasm] => ADP [cytoplasm] + Glycyl-L-aspartate [cytoplasm] + H+ [cytoplasm] + phosphate [cytoplasm] | several | - | AM507_RS00130 or AM507_RS06475 or AM507_RS02390 or AM507_RS01225 | -
Gly-Cys ABC transporter | ATP [cytoplasm] + Gly-Cys [extracellular] + H2O [cytoplasm] => ADP [cytoplasm] + Gly-Cys [cytoplasm] + H+ [cytoplasm] + phosphate [cytoplasm] | several | - | AM507_RS00130 or AM507_RS06475 or AM507_RS02390 or AM507_RS01225 | -
Glycerol Transport via Channel | Glycerol [cytoplasm] <=> Glycerol [extracellular] | several | - | AM507_RS00610 | -
Glycyl-L-glutamine transport via ABC system | ATP [cytoplasm] + Glycyl-L-glutamine [extracellular] + H2O [cytoplasm] => ADP [cytoplasm] + Glycyl-L-glutamine [cytoplasm] + H+ [cytoplasm] + phosphate [cytoplasm] | several | - | AM507_RS00130 or AM507_RS06475 or AM507_RS02390 or AM507_RS01225 | -
Glycyl-L-glutamate transport via ABC system | ATP [cytoplasm] + Glycyl-L-glutamate [extracellular] + H2O [cytoplasm] => ADP [cytoplasm] + Glycyl-L-glutamate [cytoplasm] + H+ [cytoplasm] + phosphate [cytoplasm] | several | - | AM507_RS00130 or AM507_RS06475 or AM507_RS02390 or AM507_RS01225 | -
Transport of Glycylleucine by the Apical Pept1 Amino Acid Transporters | Glycylleucine [extracellular] + H+ [extracellular] => Glycylleucine [cytoplasm] + H+ [cytoplasm] | several | - | AM507_RS00130 or AM507_RS06475 or AM507_RS02390 or AM507_RS01225 | -
Glycyl-L-methionine transport via ABC system | ATP [cytoplasm] + Glycyl-L-methionine [extracellular] + H2O [cytoplasm] => ADP [cytoplasm] + Glycyl-L-methionine [cytoplasm] + H+ [cytoplasm] + phosphate [cytoplasm] | several | - | AM507_RS00130 or AM507_RS06475 or AM507_RS02390 or AM507_RS01225 | -
Glycyl-L-phenylalanine transport via ABC system | ATP [cytoplasm] + Glycylphenylalanine [extracellular] + H2O [cytoplasm] => ADP [cytoplasm] + Glycylphenylalanine [cytoplasm] + H+ [cytoplasm] + phosphate [cytoplasm] | several | - | AM507_RS00130 or AM507_RS06475 or AM507_RS02390 or AM507_RS01225 | -
Glycyl-L-proline transport via ABC system | ATP [cytoplasm] + Glycylproline [extracellular] + H2O [cytoplasm] => ADP [cytoplasm] + Glycylproline [cytoplasm] + H+ [cytoplasm] + phosphate [cytoplasm] | several | - | AM507_RS00130 or AM507_RS06475 or AM507_RS02390 or AM507_RS01225 | -
Glycyl-L-tyrosine transport via ABC system | ATP [cytoplasm] + Glycyl-L-tyrosine [extracellular] + H2O [cytoplasm] => ADP [cytoplasm] + Glycyl-L-tyrosine [cytoplasm] + H+ [cytoplasm] + phosphate [cytoplasm] | several | - | AM507_RS00130 or AM507_RS06475 or AM507_RS02390 or AM507_RS01225 | -
Glycine Reversible Transport via Proton Symport | Glycine [extracellular] + H+ [extracellular] <=> Glycine [cytoplasm] + H+ [cytoplasm] | several | - | - | -
oxidized glutathione irreversible uniport | Oxidized glutathione [extracellular] => Oxidized glutathione [cytoplasm] | several | - | - | -
H2O Transport via Diffusion | H2O [extracellular] <=> H2O [cytoplasm] | several | - | - | -
Heme transport via ABC system | ATP [cytoplasm] + H2O [cytoplasm] + Protoheme [extracellular] => ADP [cytoplasm] + H+ [cytoplasm] + Protoheme [cytoplasm] + phosphate [cytoplasm] | several | 3.6.3.41 | - | -
hexanesulfonate transport via ABC system | ATP [cytoplasm] + H2O [cytoplasm] + hexanesulfonate [extracellular] => ADP [cytoplasm] + H+ [cytoplasm] + hexanesulfonate [cytoplasm] + phosphate [cytoplasm] | several | - | AM507_RS05775 and AM507_RS05770 and AM507_RS05765 | -
L-histidine reversible transport via proton symport | H+ [extracellular] + L-histidine [extracellular] <=> H+ [cytoplasm] + L-histidine [cytoplasm] | several | - | - | -
L-isoleucine reversible transport via proton symport | H+ [extracellular] + L-isoleucine [extracellular] <=> H+ [cytoplasm] + L-isoleucine [cytoplasm] | several | - | AM507_RS01240 | -
inosine transport in via proton symport, irreversible | H+ [extracellular] + Inosine [extracellular] => H+ [cytoplasm] + Inosine [cytoplasm] | several | - | - | -
isethionate transport via ABC system | ATP [cytoplasm] + H2O [cytoplasm] + Isethionic acid [extracellular] => ADP [cytoplasm] + H+ [cytoplasm] + Isethionic acid [cytoplasm] + phosphate [cytoplasm] | several | - | AM507_RS05775 and AM507_RS05770 and AM507_RS05765 | -
L-cysteate transport via ABC system | L-cysteate(1-) [extracellular] + ATP [cytoplasm] + H2O [cytoplasm] => L-cysteate(1-) [cytoplasm] + ADP [cytoplasm] + H+ [cytoplasm] + phosphate [cytoplasm] | several | - | AM507_RS05775 and AM507_RS05770 and AM507_RS05765 | -
L-leucine reversible transport via proton symport | H+ [extracellular] + L-leucine [extracellular] <=> H+ [cytoplasm] + L-leucine [cytoplasm] | several | - | AM507_RS01240 | -
L-lysine reversible transport via proton symport | H+ [extracellular] + L-lysine [extracellular] <=> H+ [cytoplasm] + L-lysine [cytoplasm] | several | - | AM507_RS05815 | -
maltohexaose transport via ABC system | ATP [cytoplasm] + H2O [cytoplasm] + Maltohexaose [extracellular] => ADP [cytoplasm] + H+ [cytoplasm] + Maltohexaose [cytoplasm] + phosphate [cytoplasm] | several | - | AM507_RS06270 or AM507_RS06265 or AM507_RS00495 or AM507_RS06275 | -
Maltotriose transport via ABC system | ATP [cytoplasm] + H2O [cytoplasm] + maltotriose [extracellular] => ADP [cytoplasm] + H+ [cytoplasm] + maltotriose [cytoplasm] + phosphate [cytoplasm] | several | 3.6.3 | AM507_RS06270 and AM507_RS06265 and AM507_RS06275 and AM507_RS00495 | -
maltose transport via ABC system | ATP [cytoplasm] + H2O [cytoplasm] + Maltose [extracellular] => ADP [cytoplasm] + H+ [cytoplasm] + Maltose [cytoplasm] + phosphate [cytoplasm] | several | 3.6.3.19 | AM507_RS00495 or (AM507_RS06240 and AM507_RS06235 and AM507_RS06225) or (AM507_RS06270 and AM507_RS06275 and AM507_RS06265) | -
L-methionyl-L-alanine transport via ABC system | ATP [cytoplasm] + H2O [cytoplasm] + L-methionyl-L-alanine [extracellular] => ADP [cytoplasm] + H+ [cytoplasm] + L-methionyl-L-alanine [cytoplasm] + phosphate [cytoplasm] | several | - | AM507_RS00130 or AM507_RS06475 or AM507_RS02390 or AM507_RS01225 | -
D-methionine transport via ABC system | ATP [cytoplasm] + H2O [cytoplasm] + D-Methionine [extracellular] => ADP [cytoplasm] + H+ [cytoplasm] + D-Methionine [cytoplasm] + phosphate [cytoplasm] | several | - | unknown gene and AM507_RS04040 and AM507_RS04030 | -
L-methionine S-oxide transport via ABC system | ATP [cytoplasm] + H2O [cytoplasm] + L-Methionine Sulfoxide [extracellular] => ADP [cytoplasm] + H+ [cytoplasm] + L-Methionine Sulfoxide [cytoplasm] + phosphate [cytoplasm] | several | - | AM507_RS04030 and AM507_RS04040 and unknown gene | -
L-methionine R-oxide transport via ABC system | ATP [cytoplasm] + H2O [cytoplasm] + L-methionine-R-sulfoxide [extracellular] => ADP [cytoplasm] + H+ [cytoplasm] + L-methionine-R-sulfoxide [cytoplasm] + phosphate [cytoplasm] | several | - | AM507_RS04040 and unknown gene and AM507_RS04030 | -
L-methionine transport via ABC system | ATP [cytoplasm] + H2O [cytoplasm] + L-methionine [extracellular] => ADP [cytoplasm] + H+ [cytoplasm] + L-methionine [cytoplasm] + phosphate [cytoplasm] | several | - | AM507_RS04030 and unknown gene and AM507_RS04040 | -
magnesium transport via ABC system | ATP [cytoplasm] + H2O [cytoplasm] + magnesium [extracellular] => ADP [cytoplasm] + H+ [cytoplasm] + magnesium [cytoplasm] + phosphate [cytoplasm] | several | 3.6.3.2 | - | -
manganese transport via ABC system | ATP [cytoplasm] + H2O [cytoplasm] + Mn2+ [extracellular] => ADP [cytoplasm] + H+ [cytoplasm] + Mn2+ [cytoplasm] + phosphate [cytoplasm] | several | 3.6.3.35 | AM507_RS02490 and unknown genes | -
MOPS transport via ABC system | ATP [cytoplasm] + H2O [cytoplasm] + 3-(n-Morpholino)Propanesulfonic Acid [extracellular] => ADP [cytoplasm] + H+ [cytoplasm] + 3-(n-Morpholino)Propanesulfonic Acid [cytoplasm] + phosphate [cytoplasm] | several | - | AM507_RS05775 and AM507_RS05765 and AM507_RS05770 | -
methanesulfonate transport via ABC system (periplasm) | ATP [cytoplasm] + H2O [cytoplasm] + methanesulfonate [extracellular] => ADP [cytoplasm] + H+ [cytoplasm] + methanesulfonate [cytoplasm] + phosphate [cytoplasm] | several | - | AM507_RS05765 and AM507_RS05770 and AM507_RS05775 | -
Sodium Proton Antiporter (H:Na Is 1:1) | H+ [extracellular] + Sodium [cytoplasm] <=> H+ [cytoplasm] + Sodium [extracellular] | several | - | AM507_RS05125 or AM507_RS06200 or (AM507_RS06200 and unknown gene) | -
Nicotinamide transport by proton symport reversible | H+ [cytoplasm] + Nicotinamide [cytoplasm] <=> H+ [extracellular] + Nicotinamide [extracellular] | several | - | - | -
Transport of Ammonium ion | Ammonium [extracellular] <=> Ammonium [cytoplasm] | several | 3.2.1.18 | - | -
O2 transport in via diffusion | O2 [extracellular] => O2 [cytoplasm] | several | - | - | -
Octadecanoate transport via proton symport | H+ [extracellular] + octadecanoate (n-C18:0) [extracellular] => H+ [cytoplasm] + octadecanoate (n-C18:0) [cytoplasm] | several | - | - | -
L-phenylalanine reversible transport via proton symport | H+ [extracellular] + L-phenylalanine [extracellular] <=> H+ [cytoplasm] + L-phenylalanine [cytoplasm] | several | - | - | -
phosphate transport via ABC system | ATP [cytoplasm] + H2O [cytoplasm] + phosphate [extracellular] => ADP [cytoplasm] + H+ [cytoplasm] + 2 phosphate [cytoplasm] | several | 3.6.3.27 | AM507_RS02705 and AM507_RS02700 and AM507_RS02695 and AM507_RS02710 | -
Pantothenate transport via ECF transporter | ATP [cytoplasm] + H2O [cytoplasm] + (R)-Pantothenate [extracellular] => ADP [cytoplasm] + H+ [cytoplasm] + phosphate [cytoplasm] + (R)-Pantothenate [cytoplasm] | several | - | - | -
L-Proline Reversible Transport via Proton Symport | H+ [extracellular] + L-proline [extracellular] <=> H+ [cytoplasm] + L-proline [cytoplasm] | several | - | - | -
Putrescine-ABC transport | ATP [cytoplasm] + H2O [cytoplasm] + Putrescine [extracellular] => ADP [cytoplasm] + H+ [cytoplasm] + phosphate [cytoplasm] + Putrescine [cytoplasm] | several | 3.6.3.31 | - | -
Pyridoxine transport via ECF transporter | ATP [cytoplasm] + H2O [cytoplasm] + Pyridoxine [extracellular] => ADP [cytoplasm] + H+ [cytoplasm] + phosphate [cytoplasm] + Pyridoxine [cytoplasm] | several | - | - | -
Ubiquinone-8 uptake via ABC transporter | ATP [cytoplasm] + H2O [cytoplasm] + Ubiquinone-8 [extracellular] => ADP [cytoplasm] + H+ [cytoplasm] + phosphate [cytoplasm] + Ubiquinone-8 [cytoplasm] | several | - | - | -
riboflavin transport in via proton symport reversible | H+ [extracellular] + Riboflavin [extracellular] <=> H+ [cytoplasm] + Riboflavin [cytoplasm] | several | - | AM507_RS04535 | -
L-serine reversible transport via proton symport | H+ [extracellular] + L-serine [extracellular] <=> H+ [cytoplasm] + L-serine [cytoplasm] | several | - | - | -
sulfate transport in via proton symport | H+ [extracellular] + sulfate [extracellular] <=> H+ [cytoplasm] + sulfate [cytoplasm] | several | - | - | -
spermidine transport via ABC system | ATP [cytoplasm] + H2O [cytoplasm] + Spermidine [extracellular] => ADP [cytoplasm] + H+ [cytoplasm] + phosphate [cytoplasm] + Spermidine [cytoplasm] | several | 3.6.3.31 | - | -
succinate transport via proton symport | H+ [extracellular] + Succinate [extracellular] <=> H+ [cytoplasm] + Succinate [cytoplasm] | several | - | - | -
sulfoacetate transport via ABC system | ATP [cytoplasm] + H2O [cytoplasm] + sulfoacetate [extracellular] => ADP [cytoplasm] + H+ [cytoplasm] + phosphate [cytoplasm] + sulfoacetate [cytoplasm] | several | - | AM507_RS05765 and AM507_RS05770 and AM507_RS05775 | -
taurine transport via ABC system | ATP [cytoplasm] + H2O [cytoplasm] + Taurine [extracellular] => ADP [cytoplasm] + H+ [cytoplasm] + phosphate [cytoplasm] + Taurine [cytoplasm] | several | 3.6.3.36 | AM507_RS05775 and AM507_RS05770 and AM507_RS05765 | -
thiamine transport via ABC system | ATP [cytoplasm] + H2O [cytoplasm] + Thiamin [extracellular] => ADP [cytoplasm] + H+ [cytoplasm] + phosphate [cytoplasm] + Thiamin [cytoplasm] | several | - | AM507_RS03775 and (AM507_RS03665 or AM507_RS03770) and unknown gene | -
L-threonine reversible transport via proton symport | H+ [extracellular] + L-threonine [extracellular] <=> H+ [cytoplasm] + L-threonine [cytoplasm] | several | - | - | -
L-tryptophan reversible transport via proton symport | H+ [extracellular] + L-tryptophan [extracellular] <=> H+ [cytoplasm] + L-tryptophan [cytoplasm] | several | - | AM507_RS03685 or AM507_RS03690 | -
L-tyrosine reversible transport via proton symport | H+ [extracellular] + L-tyrosine [extracellular] <=> H+ [cytoplasm] + L-tyrosine [cytoplasm] | several | - | - | -
Urea Transport via Facilitate Diffusion | Urea [extracellular] <=> Urea [cytoplasm] | several | - | - | -
L-valine reversible transport via proton symport | H+ [extracellular] + L-valine [extracellular] <=> H+ [cytoplasm] + L-valine [cytoplasm] | several | - | AM507_RS01240 | -
xanthine transport in via proton symport | H+ [extracellular] + Xanthine [extracellular] => H+ [cytoplasm] + Xanthine [cytoplasm] | several | - | - | -
xanthine transport in via proton symport | H+ [extracellular] + Xanthine [extracellular] <=> H+ [cytoplasm] + Xanthine [cytoplasm] | several | - | - | -
Major Facilitator(MFS) TCDB:2.A.1.14.6 | Chloride [extracellular] <=> Chloride [cytoplasm] | several | - | AM507_RS04075 or AM507_RS00745 | -
7-Aminoclonazepam transport, reversible, hypothetical reaction | 7-Aminoclonazepam [extracellular] <=> 7-Aminoclonazepam [cytoplasm] | several | - | - | -
7-Amino Nitrozepam transport, reversible, hypothetical reaction | 7-Amino Nitrozepam [extracellular] <=> 7-Amino Nitrozepam [cytoplasm] | several | - | - | -
Chloramphenicol transport, reversible, hypothetical reaction | Chloramphenicol [extracellular] <=> Chloramphenicol [cytoplasm] | several | - | - | -
Clonazepam transport, reversible, hypothetical reaction | Clonazepam [extracellular] <=> Clonazepam [cytoplasm] | several | - | - | -
Nitrosochloramphenicol transport, reversible, hypothetical reaction | Nitrosochloramphenicol [extracellular] <=> Nitrosochloramphenicol [cytoplasm] | several | - | - | -
Nitrazepam transport, reversible, hypothetical reaction | Nitrazepam, Benzalin, Neozepam [extracellular] <=> Nitrazepam, Benzalin, Neozepam [cytoplasm] | several | - | - | -
D-ribose transport out via ABC system | ATP [cytoplasm] + H2O [cytoplasm] + D-ribose [cytoplasm] => ADP [cytoplasm] + H+ [cytoplasm] + phosphate [cytoplasm] + D-ribose [extracellular] | several | - | (AM507_RS00040 or AM507_RS01650) and AM507_RS00030 and AM507_RS01645 and AM507_RS00035 | -
D-ribose transport via ABC system | ATP [cytoplasm] + H2O [cytoplasm] + D-ribose [extracellular] => ADP [cytoplasm] + H+ [cytoplasm] + phosphate [cytoplasm] + D-ribose [cytoplasm] | several | 3.6.3.17 | AM507_RS01645 and AM507_RS00035 and AM507_RS00030 and (AM507_RS01650 or AM507_RS00040) | -